Path2Models BMID000000142226: genome-scale metabolic model of Azoarcus sp. KH32C
Generated automatically from KEGG and MetaCyc with the SuBliMinaL Toolbox for the Path2Models project (PMID 24180668). The file also holds 1067 placeholder transport steps without genes, one for each metabolite, which are not listed.

The model has 1058 reactions, 2077 metabolites and 850 genes. Metabolites by compartment: intracellular 1023, extracellular 1021, biomass 33.
The model assigns no subsystems; reactions are grouped by the KEGG pathway of their KEGG reaction, so a group may be only a fragment of its pathway. Arrows are two-way because the pipeline did not curate directions.

Subsystems (reactions, genes):
- Purine metabolism: 72, 72
- Fatty acid biosynthesis: 44, 20
- Arginine and proline metabolism: 42, 43
- Porphyrin and chlorophyll metabolism: 40, 40
- Pyrimidine metabolism: 39, 41
- Glycolysis / Gluconeogenesis: 38, 80
- Pyruvate metabolism: 38, 103
- Methane metabolism: 34, 85
- Glyoxylate and dicarboxylate metabolism: 32, 72
- Carbon fixation pathways in prokaryotes: 31, 128
- Alanine, aspartate and glutamate metabolism: 31, 28
- Phenylalanine, tyrosine and tryptophan biosynthesis: 31, 24
- Amino sugar and nucleotide sugar metabolism: 30, 29
- Fatty acid degradation: 30, 34
- Glycine, serine and threonine metabolism: 28, 47
- Ubiquinone and other terpenoid-quinone biosynthesis: 27, 22
- Cysteine and methionine metabolism: 27, 27
- Folate biosynthesis: 27, 20
- Citrate cycle (TCA cycle): 26, 69
- Valine, leucine and isoleucine degradation: 26, 68
- Butanoate metabolism: 26, 89
- Propanoate metabolism: 26, 49
- Nitrogen metabolism: 26, 30
- One carbon pool by folate: 25, 21
- Valine, leucine and isoleucine biosynthesis: 24, 24
- Aminoacyl-tRNA biosynthesis: 23, 25
- Carbon fixation in photosynthetic organisms: 21, 29
- Pentose phosphate pathway: 20, 26
- Reactions with no subsystem: 20, 89
- Fatty acid elongation: 20, 24
- Glycerophospholipid metabolism: 20, 18
- Pantothenate and CoA biosynthesis: 19, 23
- Phenylalanine metabolism: 19, 40
- Lipopolysaccharide biosynthesis: 19, 16
- Starch and sucrose metabolism: 18, 17
- Nicotinate and nicotinamide metabolism: 18, 15
- Terpenoid backbone biosynthesis: 17, 24
- Biotin metabolism: 17, 20
- Lysine biosynthesis: 16, 16
- Aminobenzoate degradation: 15, 18
- Glutathione metabolism: 14, 18
- Peptidoglycan biosynthesis: 14, 10
- Histidine metabolism: 14, 15
- Biosynthesis of unsaturated fatty acids: 12, 16
- Sulfur metabolism: 12, 13
- Benzoate degradation: 11, 37
- Fructose and mannose metabolism: 10, 12
- Galactose metabolism: 10, 10
- Riboflavin metabolism: 10, 7
- Tryptophan metabolism: 9, 34
- Tyrosine metabolism: 9, 9
- beta-Alanine metabolism: 9, 13
- Chloroalkane and chloroalkene degradation: 9, 15
- Selenocompound metabolism: 9, 10
- Lysine degradation: 8, 34
- Geraniol degradation: 8, 6
- Chlorocyclohexane and chlorobenzene degradation: 8, 5
- Thiamine metabolism: 8, 11
- Taurine and hypotaurine metabolism: 7, 13
- D-Glutamine and D-glutamate metabolism: 7, 9
- Streptomycin biosynthesis: 7, 10
- Glycerolipid metabolism: 7, 7
- Inositol phosphate metabolism: 6, 4
- Cyanoamino acid metabolism: 5, 11
- C5-Branched dibasic acid metabolism: 5, 15
- Styrene degradation: 5, 5
- Vitamin B6 metabolism: 5, 6
- Synthesis and degradation of ketone bodies: 4, 17
- Polyketide sugar unit biosynthesis: 4, 5
- Dioxin degradation: 4, 2
- Toluene degradation: 4, 4
- Nitrotoluene degradation: 4, 8
- Lipoic acid metabolism: 4, 3
- Pentose and glucuronate interconversions: 3, 3
- Glucosinolate biosynthesis: 3, 3
- Caprolactam degradation: 3, 13
- D-Arginine and D-ornithine metabolism: 3, 1
- D-Alanine metabolism: 3, 4
- Arachidonic acid metabolism: 3, 2
- Carotenoid biosynthesis: 3, 1
- Ascorbate and aldarate metabolism: 2, 2
- Novobiocin biosynthesis: 2, 4
- Isoquinoline alkaloid biosynthesis: 2, 3
- Tropane, piperidine and pyridine alkaloid biosynthesis: 2, 3
- Fluorobenzoate degradation: 2, 1
- Naphthalene degradation: 2, 1
- Limonene and pinene degradation: 2, 4
- Primary bile acid biosynthesis: 2, 1
- Retinol metabolism: 2, 1
- Atrazine degradation: 1, 3
- Polycyclic aromatic hydrocarbon degradation: 1, 1
- Benzoxazinoid biosynthesis: 1, 1
- Butirosin and neomycin biosynthesis: 1, 2
- Biosynthesis of vancomycin group antibiotics: 1, 2
- Tetracycline biosynthesis: 1, 4
- Aflatoxin biosynthesis: 1, 4
- Zeatin biosynthesis: 1, 1
- N-Glycan biosynthesis: 1, 1
- Ethylbenzene degradation: 1, 2
- Biosynthesis of ansamycins: 1, 5
- Phosphonate and phosphinate metabolism: 1, 1
- Xylene degradation: 1, 2

Biomass reaction BIOMASS_REACTION: glycine + L-tyrosine zwitterion + L-aspartate(1-) + L-lysinium(1+) + L-threonine zwitterion + L-isoleucine zwitterion + L-leucine zwitterion + L-valine zwitterion + L-argininium(1+) + L-asparagine zwitterion + glutamate(1-) + L-glutamine zwitterion + L-proline + L-histidine zwitterion + L-alanine zwitterion + L-serine + L-cysteine zwitterion + L-methionine zwitterion + L-phenylalanine + L-tryptophan zwitterion + AMP + GMP(3-) + CMP + UMP(2-) + dAMP + dGMP(2-) + dCMP(2-) + dTMP + glycogen + ATP => ADP + phosphate + biomass